One subsystem of Path2Models BMID000000141839, a genome-scale metabolic model of Escherichia coli O6:K15:H31 (strain 536 / UPEC): 5 reactions and 7 genes.
The model assigns no subsystems; reactions are grouped by the KEGG pathway of their KEGG reaction, so a group may be only a fragment of its pathway. Arrows are two-way because the pipeline did not curate directions.

1. ATP:D-glucose 6-phosphotransferase, EC 2.7.1.1, 2.7.1.2
   H(+) + beta-D-glucose 6-phosphate(2-) + ADP <=> ATP + D-glucopyranose  (intracellular)
   Genes: ECP_2414

2. 1D-myo-Inositol 3-phosphate phosphohydrolase, EC 3.1.3.25
   H2O + 1D-myo-inositol 3-phosphate(2-) <=> myo-inositol + phosphate  (intracellular)
   Genes: ECP_2538

3. dTDPglucose 4,6-hydro-lyase, EC 4.2.1.46
   H2O + dTDP-4-dehydro-6-deoxy-alpha-D-glucose <=> dTDP-alpha-D-glucose  (intracellular)
   Genes: ECP_3979 or MetaCyc_GIY5_4011_MONOMER

4. dTTP:alpha-D-glucose-1-phosphate thymidylyltransferase, EC 2.7.7.24, 2.7.7.33
   H(+) + diphosphate(3-) + dTDP-alpha-D-glucose <=> H(+) + dTTP(3-) + alpha-D-glucose 1-phosphate(2-)  (intracellular)
   Genes: ECP_3980 or MetaCyc_GIY5_4012_MONOMER

5. alpha-D-Glucose 1-phosphate 1,6-phosphomutase, EC 5.4.2.2, 5.4.2.5
   beta-D-glucose 6-phosphate(2-) <=> alpha-D-glucose 1-phosphate(2-)  (intracellular)
   Genes: ECP_0709

Subsystem: Streptomycin biosynthesis